Phenylobacterium-zucineum (paromita98/RECONSTRUCTION-OF-GENOME-SCALE-METABOLIC-MODEL): 1D-myo-inositol hexakisphosphate biosynthesis III (Spirodela polyrrhiza)
Organism: Phenylobacterium zucineum
4 reactions and 1 gene.

reaction | equation | compartment | EC | gene rule | PMID
1D-myo-inositol-3-phosphate lyase (isomerizing) | D-glucose-6-phosphate <=> Inositol 3-phosphate | cytosol | 5.5.1.4 | NC_011144_1_2343331_2344407 | -
1D-myo-inositol-3-phosphate lyase (isomerizing) | 6-O-phosphonato-alpha-D-glucopyranose <=> Inositol 3-phosphate | cytosol | 5.5.1.4 | NC_011144_1_2343331_2344407 | -
1D-myo-inositol-3-phosphate lyase (isomerizing) | beta-D-Glucose 6-phosphate <=> Inositol 3-phosphate | cytosol | 5.5.1.4 | NC_011144_1_2343331_2344407 | -
myo-Inositol Synthesis | H2O + D-glucose-6-phosphate => Phosphate + L-Inositol | cytosol | 5.5.1.4 | NC_011144_1_2343331_2344407 | -